A KEGG organism pathway
Organism: Salmonella enterica subsp. enterica serovar Agona 24249 (Prokaryotes > Bacteria > Enterobacteria > Salmonella)
Projected from a reference pathway through KEGG orthologs, so not all of it need apply to this organism.

[Interactions and regulation (reference wiring, genes placed by orthology)]
- Sulfate/Thiosulfate is linked to the complex of Q786_12065 [cysA] + cysW + Q786_12075 [cysU] + Q786_12080 [cysP] (relation type not given).
- Orthophosphate is linked to the complex of Q786_18880 [pstB] + pstA + pstC + Q786_18895 [pstS] (relation type not given).
- L-Lysine/L-Arginine/L-Ornithine is linked to the complex of Q786_11625 [argT] + Q786_11615 [hisQ] + Q786_11610 [hisM] + Q786_11605 [hisP] (relation type not given).
- L-Glutamine is linked to the complex of glnP + glnH (relation type not given).
- L-Histidine is linked to the complex of Q786_11605 [hisP] + Q786_11615 [hisQ] + Q786_11610 [hisM] + Q786_11620 [hisJ] (relation type not given).
- L-Arginine is linked to the complex of Q786_04310 [artP] + Q786_04300 [artQ] + artM + Q786_04305 [artI] + Q786_04290 [artJ]/Q786_21425 [artJ] (relation type not given).
- L-Glutamate/L-Aspartate is linked to the complex of artP + Q786_03255 [gltJ] + Q786_03250 [gltK] + Q786_03260 [gltI] (relation type not given).
- Spermidine/Putrescine is linked to the complex of potA + potB + potC + potD (relation type not given).
- Thiamine is linked to the complex of thiQ + thiP + tbpA (relation type not given).
- Molybdate is linked to the complex of Q786_03775 [modF] + modC + modB + Q786_15255 [modA] (relation type not given).
- L-Cystine is linked to the complex of Q786_05455 [tcyC] + Q786_05450 [tcyB] + Q786_05440 [tcyA] (relation type not given).
- Putrescine is linked to the complex of Q786_04260 [potI] + potG + Q786_04245 [potF] + Q786_04255 [potH] (relation type not given).
- 2-Aminoethylphosphonate is linked to the complex of Q786_02090 [phnV] + Q786_02100 [phnT] + Q786_02105 [phnS] + Q786_02095 [phnU] (relation type not given).
- Maltose/Maltodextrin is linked to the complex of Q786_20755 [malK] + malG + malF + malE (relation type not given).
- Betaine/Choline/L-Proline is linked to the complex of Q786_13500 [proV] + Q786_13505 [proW] + proX (relation type not given).
- Betaine/Choline/L-Proline is linked to the complex of Q786_07790 [opuA]/Q786_10735 [opuA] + Q786_07775 [opuBD] group (Q786_07775 [opuBD], Q786_07785 [opuBD], Q786_10730 [opuBD], Q786_10740 [opuBD]) + Q786_07780 [opuC]/Q786_10745 [opuC] (relation type not given).
- Galactose oligosaccharide/Cyclomaltodextrin/Maltodextrin is linked to Q786_20755 [malK] (relation type not given).
- L-Valine/L-Leucine/L-Isoleucine is linked to the complex of livF + livG + livM + Q786_17390 [livH] + Q786_17395 [livK]/Q786_17405 [livK] (relation type not given).
- Mannitol/D-Sorbitol is linked to Q786_20755 [malK] (relation type not given).
- D-Methionine is linked to the complex of metN + Q786_01290 [metI]/Q786_02530 [metI] + metQ/Q786_02520 [metQ] (relation type not given).
- Oligopeptide is linked to the complex of Q786_06475 [oppF] + oppD + Q786_06465 [oppC] + oppB + Q786_06455 [oppA]/Q786_06800 [oppA] (relation type not given).
- Dipeptide/Heme/5-Aminolevulinate is linked to the complex of Q786_17720 [dppC] + Q786_17725 [dppB] + Q786_17730 [dppA] (relation type not given).
- alpha,alpha-Trehalose/Maltose is linked to Q786_20755 [malK] (relation type not given).
- Glutathione is linked to the complex of Q786_04135 [gsiA] + Q786_04150 [gsiD] + Q786_04145 [gsiC] + Q786_04140 [gsiB] (relation type not given).
- Phospholipid is linked to the complex of Q786_16150 [mlaF] + Q786_16145 [mlaE] + Q786_16135 [mlaC] + Q786_16140 [mlaD] + Q786_16130 [mlaB] (relation type not given).
- Methyl beta-D-galactoside is linked to the complex of Q786_10865 [mglA] + mglC + Q786_10870 [mglB] (relation type not given).
- AI-2/D-Ribose/D-Xylose is linked to the complex of Q786_19030 [rbsA] + rbsC + Q786_19040 [rbsB] (relation type not given).
- sn-Glycerol 3-phosphate is linked to the complex of ugpC + Q786_17355 [ugpE] + Q786_17360 [ugpA] + Q786_17365 [ugpB] (relation type not given).

[Genes]
- Q786_12080: thiosulfate transporter subunit [K02048]
- Q786_19955: sulfate transporter subunit [K23163]
- Q786_12075: sulfate/thiosulfate transporter subunit [K02046]
- cysW (Q786_12070): sulfate/thiosulfate transporter permease subunit [K02047]
- Q786_12065: sulfate ABC transporter ATP-binding protein [K02045; EC 7.3.2.3]
- Q786_15255: molybdenum ABC transporter substrate-binding protein [K02020]
- modB (Q786_03795): molybdate ABC transporter permease [K02018]
- modC (Q786_03800): molybdate ABC transporter ATP-binding protein [K02017; EC 7.3.2.5]
- Q786_03775: molybdenum ABC transporter ATP-binding protein [K05776]
- tbpA (Q786_00540): thiamine ABC transporter substrate-binding protein [K02064]
- thiP (Q786_00535): thiamine transporter membrane protein [K02063]
- thiQ (Q786_00530): thiamine ABC transporter ATP-binding protein [K02062; EC 7.6.2.15]
- potD (Q786_09150): putrescine/spermidine ABC transporter substrate-binding protein [K11069]
- potC (Q786_09145): putrescine/spermidine ABC transporter permease [K11070]
- potB (Q786_09135): putrescine/spermidine ABC transporter permease [K11071]
- potA (Q786_09130): putrescine/spermidine ABC transporter ATPase [K11072; EC 7.6.2.11]
- Q786_04245: putrescine/spermidine ABC transporter substrate-binding protein [K11073]
- Q786_04260: putrescine/spermidine ABC transporter permease [K11074]
- Q786_04255: putrescine/spermidine ABC transporter permease [K11075]
- potG (Q786_04250): putrescine/spermidine ABC transporter ATP-binding protein [K11076; EC 7.6.2.16]
- Q786_02105: phosphonate ABC transporter substrate-binding protein [K11081]
- Q786_02090: phosphonate ABC transporter permease [K11082]
- Q786_02095: phosphonate ABC transporter permease [K11083]
- Q786_02100: phosphonate ABC transporter ATP-binding protein [K11084]
- proX (Q786_13510): glycine/betaine ABC transporter substrate-binding protein [K02002]
- Q786_13505: glycine betaine transporter membrane protein [K02001]
- Q786_13500: glycine/betaine ABC transporter ATP-binding protein [K02000; EC 7.6.2.9]
- Q786_07780: glycine/betaine ABC transporter substrate-binding protein [K05845]
- Q786_10745: osmoprotectant uptake system substrate-binding protein [K05845]
- Q786_07775: glycine/betaine ABC transporter permease [K05846]
- Q786_07785: choline ABC transporter permease [K05846]
- Q786_10730: glycine/betaine ABC transporter permease [K05846]
- Q786_10740: osmoprotectant uptake system permease [K05846]
- Q786_07790: glycine/betaine ABC transporter ATP-binding protein [K05847; EC 7.6.2.9]
- Q786_10735: ATP-binding protein [K05847; EC 7.6.2.9]
- malE (Q786_20750): sugar ABC transporter substrate-binding protein [K10108]
- malF (Q786_20745): maltose transporter membrane protein [K10109]
- malG (Q786_20740): maltose transporter permease [K10110]
- Q786_20755: sugar ABC transporter ATP-binding protein [K10111; EC 7.5.2.-]
- Q786_16135: organic solvent ABC transporter substrate-binding protein [K07323]
- Q786_16140: phospholipid ABC transporter substrate-binding protein [K02067]
- Q786_16145: ABC transporter permease [K02066]
- Q786_16130: sulfate transporter [K07122]
- Q786_16150: organic solvent ABC transporter ATP-binding protein [K02065]
- Q786_19040: D-ribose transporter subunit RbsB [K10439]
- rbsC (Q786_19035): ribose ABC transporter permease [K10440]
- Q786_19030: D-ribose transporter ATP binding protein [K10441; EC 7.5.2.7]
- Q786_19025: D-ribose pyranase [K06726; EC 5.4.99.62]
- Q786_10870: methyl-galactoside ABC transporter substrate-binding protein [K10540]
- mglC (Q786_10860): beta-methylgalactoside transporter [K10541]
- Q786_10865: D-ribose transporter ATP binding protein [K10542; EC 7.5.2.11]
- Q786_17365: glycerol-3-phosphate ABC transporter substrate-binding protein [K05813]
- Q786_17360: glycerol-3-phosphate transporter permease [K05814]
- Q786_17355: glycerol-3-phosphate transporter membrane protein [K05815]
- ugpC (Q786_17350): glycerol-3-phosphate ABC transporter ATP-binding protein [K05816; EC 7.6.2.10]
- Q786_18895: phosphate ABC transporter substrate-binding protein [K02040]
- pstC (Q786_18890): phosphate transporter permease subunit PstC [K02037]
- pstA (Q786_18885): phosphate transporter permease subunit PtsA [K02038]
- Q786_18880: phosphate ABC transporter ATP-binding protein [K02036; EC 7.3.2.1]
- Q786_11625: amino acid ABC transporter substrate-binding protein [K10013]
- Q786_11610: histidine/lysine/arginine/ornithine ABC transporter permease HisM [K10015]
- Q786_11615: histidine/lysine/arginine/ornithine ABC transporter permease HisQ [K10016]
- Q786_11605: histidine ABC transporter ATP-binding protein [K10017; EC 7.4.2.1]
- Q786_11620: zinc transporter [K10014]
- glnH (Q786_04035): amino acid ABC transporter substrate-binding protein [K10036]
- glnP (Q786_04030): glutamine ABC transporter permease [K10037]
- Q786_04290: arginine ABC transporter substrate-binding protein [K09996]
- Q786_21425: arginine ABC transporter substrate-binding protein [K09996]
- Q786_04305: arginine ABC transporter substrate-binding protein [K09997]
- artM (Q786_04295): arginine transporter permease subunit ArtM [K09998]
- Q786_04300: arginine transporter permease subunit ArtQ [K09999]
- Q786_04310: arginine ABC transporter ATP-binding protein [K10000; EC 7.4.2.1]
- Q786_03260: amino acid transporter [K10001]
- Q786_03250: glutamate/aspartate transporter permease GltK [K10002]
- Q786_03255: glutamate/aspartate ABC transporter permease GltJ [K10003]
- artP (Q786_03245): arginine ABC transporter ATP-binding protein [K10004; EC 7.4.2.1]
- Q786_05440: cystine transporter subunit [K02424]
- Q786_05450: amino acid ABC transporter permease [K10009]
- Q786_05455: amino acid ABC transporter ATP-binding protein [K10010; EC 7.4.2.1]
- Q786_17395: amino acid ABC transporter substrate-binding protein [K01999]
- Q786_17405: amino acid ABC transporter substrate-binding protein [K01999]
- Q786_17390: branched-chain amino acid transporter permease subunit LivH [K01997]
- livM (Q786_17385): leucine/isoleucine/valine transporter permease subunit [K01998]
- livG (Q786_17380): amino acid ABC transporter ATP-binding protein [K01995]
- livF (Q786_17375): amino acid ABC transporter ATP-binding protein [K01996]
- metQ (Q786_01285): methionine ABC transporter substrate-binding protein [K02073]
- Q786_02520: methionine ABC transporter ATPase [K02073]
- Q786_01290: methionine ABC transporter permease [K02072]
- Q786_02530: methionine ABC transporter permease [K02072]
- metN (Q786_01295): methionine ABC transporter ATP-binding protein [K02071]
- Q786_06455: peptide ABC transporter substrate-binding protein [K15580]
- Q786_06800: peptide ABC transporter substrate-binding protein [K15580]
- oppB (Q786_06460): peptide ABC transporter permease [K15581]
- Q786_06465: peptide ABC transporter permease [K15582]
- oppD (Q786_06470): peptide ABC transporter ATP-binding protein [K15583]
- Q786_06475: peptide ABC transporter ATP-binding protein [K10823]
- Q786_17730: peptide ABC transporter substrate-binding protein [K12368]
- Q786_17725: peptide ABC transporter permease [K12369]
- Q786_17720: peptide ABC transporter [K12370]
- Q786_06735: peptide ABC transporter permease [K19226]
- Q786_06730: peptide ABC transporter permease [K19227]
- Q786_06725: peptide ABC transporter permease [K19228]
- Q786_06720: peptide ABC transporter ATP-binding protein [K19229]
- Q786_06715: peptide ABC transporter ATP-binding protein [K19230]
- Q786_04140: glutathione ABC transporter substrate-binding protein GsiB [K13889]
- Q786_04145: glutathione ABC transporter permease [K13890]
- Q786_04150: glutathione ABC transporter permease GsiD [K13891]
- Q786_04135: glutathione ABC transporter ATP-binding protein [K13892]
- Q786_10995: peptide ABC transporter substrate-binding protein [K13893]

Name of this pathway: ABC transporters - Salmonella enterica subsp. enterica serovar Agona 24249
KEGG pathway sens02010
Class: Environmental Information Processing > Membrane transport

The ATP-binding cassette (ABC) transporters form one of the largest known protein families, and are widespread in bacteria, archaea, and eukaryotes. They couple ATP hydrolysis to active transport of a wide variety of substrates such as ions, sugars, lipids, sterols, peptides, proteins, and drugs. The structure of a prokaryotic ABC transporter usually consists of three components; typically two integral membrane proteins each having six transmembrane segments, two peripheral proteins that bind and hydrolyze ATP, and a periplasmic (or lipoprotein) substrate-binding protein. Many of the genes for the three components form operons as in fact observed in many bacterial and archaeal genomes. On the other hand, in a typical eukaryotic ABC transporter, the membrane spanning protein and the ATP-binding protein are fused, forming a multi-domain protein with the membrane-spanning domain (MSD) and the nucleotide-binding domain (NBD).
